AGORA2 Streptococcus pneumoniae GA44378: Thiamine metabolism
Organism: Streptococcus pneumoniae GA44378
9 reactions and 12 genes.

- Adenylyl-[ThiS protein] + S-sulfanylcysteine-[IscS protein] + NADPH <=> AMP + HS-[IscS protein] + NADP+ + Thiocarboxy-[ThiS protein] in the cytosol. tRNA uracil 4-sulfurtransferase, encoded by 760823.3.814_15.peg.
- ATP + L-cysteine + 1-deoxy-D-xylulose 5-phosphate + L-tyrosine => 4-Hydroxy-benzyl alcohol + 4-Methyl-5-(2-phosphoethyl)-thiazole + L-alanine + AMP + CO2 + H2O + H+ + Diphosphate in the cytosol. thiazole phosphate synthesis, encoded by unknown genes and SPAR82_RS08240 and unknown genes.
- 2-Methyl-4-amino-5-hydroxymethylpyrimidine diphosphate + 4-Methyl-5-(2-phosphoethyl)-thiazole + H+ => Diphosphate + Thiamin monophosphate in the cytosol. thiamine-phosphate diphosphorylase (EC 2.5.1.3), encoded by SPAR82_RS06405 or SPAR82_RS06440.
- 2-Methyl-4-amino-5-hydroxymethylpyrimidine diphosphate + 4-Methyl-5-[2-(phosphonooxy)ethyl]-1,3-thiazole-2-carboxylate + 2 H+ <=> CO2 + Diphosphate + Thiamin monophosphate in the cytosol. Thiamine-phosphate diphosphorylase, encoded by 760823.3.651_5.peg or 760823.3.658_5.peg.
- ATP + Thiamin => AMP + H+ + Thiamine diphosphate in the cytosol. Thiamin Pyrophosphokinase (Ec 2.7.6.2), encoded by SPAR82_RS12960.
- H2O + Thiamin => 4-Amino-5-hydroxymethyl-2-methylpyrimidine + 4-Methyl-5-(2-hydroxyethyl)-thiazole + H+ in the cytosol. thiaminase (EC 3.5.99.2), encoded by SPAR82_RS06425.
- 4-Amino-5-hydroxymethyl-2-methylpyrimidine + ATP => 4-Amino-2-methyl-5-phosphomethylpyrimidine + ADP + H+ in the cytosol. hydroxymethylpyrimidine kinase (ATP) (EC 2.7.1.49), encoded by SPAR82_RS06445.
- 4-Amino-2-methyl-5-phosphomethylpyrimidine + ATP => 2-Methyl-4-amino-5-hydroxymethylpyrimidine diphosphate + ADP in the cytosol. phosphomethylpyrimidine kinase (EC 2.7.4.7), encoded by 760823.3.659_18.peg.
- 4-Methyl-5-(2-hydroxyethyl)-thiazole + ATP => 4-Methyl-5-(2-phosphoethyl)-thiazole + ADP + H+ in the cytosol. hydroxyethylthiazole kinase (EC 2.7.1.50), encoded by SPAR82_RS06400 or SPAR82_RS06435.

Genes: SPAR82_RS06400, SPAR82_RS06435, SPAR82_RS06445, 760823.3.659_18.peg, 760823.3.814_15.peg, SPAR82_RS08240, SPAR82_RS12960, SPAR82_RS06425, SPAR82_RS06405, SPAR82_RS06440, 760823.3.651_5.peg, 760823.3.658_5.peg